One subsystem of carve_Btheta (inestm28/BioinformaticsDissertation2022), a genome-scale metabolic model of an organism or community that the file does not name: 23 reactions and 25 genes.
The model file names no subsystems; reactions are grouped by the subsystem or pathway that their identifiers have in BiGG, VMH, KEGG or MetaCyc, so a group may be only a fragment of its pathway.

1. ATP synthase (four protons for one ATP) (periplasm), EC 3.6.3.14
   ADP [cytosol] + 4 H+ [periplasm] + Phosphate [cytosol] <-> ATP [cytosol] + H2O [cytosol] + 3 H+ [cytosol]
   Genes: WP_011107410.1 or (WP_008761388.1 and WP_011107410.1)

2. Calcium transport via ABC system, EC 3.6.3.8
   ATP [cytosol] + Calcium [extracellular space] + H2O [cytosol] -> ADP [cytosol] + Calcium [cytosol] + H+ [cytosol] + Phosphate [cytosol]
   Genes: WP_011108345.1

3. Ubiquinol   cytochrome c reductase
   2 Ferricytochrome c C42H52FeN8O6S2 [cytosol] + 2 H+ [cytosol] + Ubiquinol-8 [cytosol] -> 2 Ferrocytochrome c C42H53FeN8O6S2 [cytosol] + 2 H+ [periplasm] + Ubiquinone-8 [cytosol]

4. Cytochrome oxidase bd (ubiquinol-8: 2 protons)
   2 H+ [cytosol] + 0.5 O2 [cytosol] + Ubiquinol-8 [cytosol] -> H2O [cytosol] + 2 H+ [extracellular space] + Ubiquinone-8 [cytosol]
   Genes: WP_008763430.1

5. Cytochrome oxidase bd (ubiquinol-8: 2 protons) (periplasm)
   2 H+ [cytosol] + 0.5 O2 [cytosol] + Ubiquinol-8 [cytosol] -> H2O [cytosol] + 2 H+ [periplasm] + Ubiquinone-8 [cytosol]
   Genes: WP_008763430.1 or (WP_008763430.1 and WP_008765918.1)

6. Glycerol-3-phosphate dehydrogenase (ubiquinone-8)
   Glycerol 3-phosphate + Ubiquinone-8 -> Dihydroxyacetone phosphate + Ubiquinol-8  (cytosol)
   Genes: WP_005681492.1

7. L-Lactate dehydrogenase (ubiquinone), EC 1.1.2.3
   L-Lactate + Ubiquinone-8 -> Pyruvate + Ubiquinol-8  (cytosol)
   Genes: (WP_008760113.1 and WP_008764614.1) or (WP_008760113.1 and WP_008764614.1 and WP_008764615.1)

8. NADH dehydrogenase (ubiquinone-8 & 3 protons) (periplasm), EC 1.6.5.3
   4 H+ [cytosol] + NADH [cytosol] + Ubiquinone-8 [cytosol] -> 3 H+ [periplasm] + NAD+ [cytosol] + Ubiquinol-8 [cytosol]
   Genes: WP_011109092.1 or (WP_011109090.1 and WP_011109092.1) or (WP_011109091.1 and WP_011109092.1)

9. NADH dehydrogenase (ubiquinone-8 )
   H+ + NADH + Ubiquinone-8 -> NAD+ + Ubiquinol-8  (cytosol)
   Genes: WP_008761351.1 or WP_011107846.1 or WP_011109089.1 or (WP_011109091.1 and WP_011109092.1)

10. NAD transhydrogenase, EC 1.6.1.1, 1.6.1.2, 1.6.1.3
   NAD+ + NADPH -> NADH + NADP+  (cytosol)
   Genes: WP_005681492.1

11. Polyphosphate kinase
   ATP + Phosphate -> ADP + Diphosphate  (cytosol)
   Genes: WP_008765640.1 or WP_011107315.1

12. Polyphosphate kinase
   ATP + Diphosphate -> ADP + Inorganic triphosphate  (cytosol)
   Genes: WP_008765640.1 or WP_011107315.1

13. NAD(P) transhydrogenase (periplasm), EC 1.6.1.1
   2 H+ [periplasm] + NADH [cytosol] + NADP+ [cytosol] -> 2 H+ [cytosol] + NAD+ [cytosol] + NADPH [cytosol]
   Genes: WP_005681492.1

14. Thioredoxin reductase (NADPH), EC 1.6.4.5, 1.8.1.9
   H+ + NADPH + Oxidized thioredoxin -> NADP+ + Reduced thioredoxin  (cytosol)
   Genes: WP_008759608.1 or WP_008760534.1 or WP_008761158.1 or WP_008762320.1 or WP_008762996.1 or WP_008766216.1 or WP_011109204.1 or (WP_008759608.1 and WP_011109204.1) or (WP_008761158.1 and WP_011109204.1) or (WP_008762320.1 and WP_011109204.1)

15. Cytochrome oxidase bd (menaquinol-8: 2 protons) (periplasm)
   2 H+ [cytosol] + Menaquinol 8 [cytosol] + 0.5 O2 [cytosol] -> H2O [cytosol] + 2 H+ [periplasm] + Menaquinone 8 [cytosol]
   Genes: WP_008763430.1 or (WP_008763430.1 and WP_008765918.1)

16. L-Lactate dehydrogenase (menaquinone), EC 1.1.2.3
   L-Lactate + Menaquinone 8 -> Menaquinol 8 + Pyruvate  (cytosol)
   Genes: (WP_008760113.1 and WP_008764614.1) or (WP_008760113.1 and WP_008764614.1 and WP_008764615.1)

17. Dimethyl sulfoxide reductase (Menaquinol 8) (periplasm)
   Dimethyl sulfoxide [periplasm] + Menaquinol 8 [cytosol] -> Dimethyl sulfide [periplasm] + H2O [periplasm] + Menaquinone 8 [cytosol]
   Genes: WP_011107264.1

18. NADH dehydrogenase (menaquinone-8 & 0 protons)
   H+ + Menaquinone 8 + NADH -> Menaquinol 8 + NAD+  (cytosol)
   Genes: WP_008761351.1 or (WP_011109091.1 and WP_011109092.1)

19. Quinol monooxygenase (menaquinol 8)
   Menaquinol 8 + 2 O2 -> 2 H+ + Menaquinone 8 + 2 Superoxide anion  (cytosol)

20. NADH dehydrogenase (menaquinone-8 & 3 protons) (periplasm), EC 1.6.5.3
   4 H+ [cytosol] + Menaquinone 8 [cytosol] + NADH [cytosol] -> 3 H+ [periplasm] + Menaquinol 8 [cytosol] + NAD+ [cytosol]
   Genes: WP_011109092.1 or (WP_011109091.1 and WP_011109092.1)

21. Dimethyl sulfoxide reductase (Demethylmenaquinol 8) (periplasm)
   2-Demethylmenaquinol 8 [cytosol] + Dimethyl sulfoxide [periplasm] -> 2-Demethylmenaquinone 8 [cytosol] + Dimethyl sulfide [periplasm] + H2O [periplasm]
   Genes: WP_011107264.1

22. NADH dehydrogenase (demethylmenaquinone-8 & 3 protons) (periplasm), EC 1.6.5.3
   2-Demethylmenaquinone 8 [cytosol] + 4 H+ [cytosol] + NADH [cytosol] -> 2-Demethylmenaquinol 8 [cytosol] + 3 H+ [periplasm] + NAD+ [cytosol]
   Genes: WP_011109092.1 or (WP_011109091.1 and WP_011109092.1)

23. NADH dehydrogenase (demethylmenaquinone-8 & 0 protons)
   2-Demethylmenaquinone 8 + H+ + NADH -> 2-Demethylmenaquinol 8 + NAD+  (cytosol)
   Genes: WP_008761351.1 or (WP_011109091.1 and WP_011109092.1)

Genes: WP_011107410.1, WP_008761388.1, WP_011108345.1, WP_008763430.1, WP_008765918.1, WP_011107264.1, WP_005681492.1, WP_008760113.1, WP_008764614.1, WP_008764615.1, WP_008761351.1, WP_011109091.1, WP_011109092.1, WP_011109090.1, WP_011107846.1, WP_011109089.1, WP_008765640.1, WP_011107315.1, WP_008759608.1, WP_008760534.1, WP_008761158.1, WP_008762320.1, WP_008762996.1, WP_008766216.1, WP_011109204.1

Subsystem: Oxidative Phosphorylation